AGORA2 Staphylococcus aureus M0408: genome-scale metabolic model of Staphylococcus aureus M0408 (version 2.01)
AGORA2 reconstructs the metabolism of human-associated microbes: drafts from KBase/ModelSEED refined with the DEMETER pipeline (Heinken et al. 2023, PMID 36658342).

The model has 1394 reactions, 1166 metabolites and 817 genes. Metabolites by compartment: cytosol 998, extracellular space 168.

Subsystems (reactions, genes):
- Transport, extracellular: 189, 141
- Exchange/demand reaction: 185, 112
- Glycerophospholipid metabolism: 160, 21
- Fatty acid synthesis: 119, 9
- Cell wall biosynthesis: 74, 31
- Nucleotide interconversion: 67, 30
- Valine, leucine, and isoleucine metabolism: 32, 24
- Glycolysis/gluconeogenesis: 31, 31
- Ubiquinone and other terpenoid-quinone biosynthesis: 24, 11
- Folate metabolism: 24, 18
- Pyrimidine synthesis: 23, 14
- Citric acid cycle: 22, 22
- Arginine and proline metabolism: 22, 25
- Pyruvate metabolism: 22, 27
- Glycine, serine, alanine, and threonine metabolism: 22, 23
- Pentose phosphate pathway: 20, 19
- Methionine and cysteine metabolism: 19, 19
- Peptide metabolism: 18, 3
- Histidine metabolism: 17, 17
- Aminosugar metabolism: 13, 16
- Vitamin B2 metabolism: 13, 12
- Reactions with no subsystem: 13, 19
- Vitamin B12 metabolism: 11, 3
- CoA synthesis: 11, 10
- Purine synthesis: 11, 12
- Phenylalanine metabolism: 11, 12
- Purine catabolism: 10, 9
- Heme synthesis: 10, 10
- Pyrimidine catabolism: 10, 4
- NAD metabolism: 10, 8
- Galactose metabolism: 9, 6
- Tryptophan metabolism: 9, 14
- Fatty acid oxidation: 9, 7
- Thiamine metabolism: 9, 9
- Alanine and aspartate metabolism: 8, 9
- Lysine metabolism: 7, 7
- Drug metabolism: 7, 4
- Urea cycle: 7, 6
- Glutamate metabolism: 7, 8
- Terpenoid backbone biosynthesis: 7, 5
- Glyoxylate and dicarboxylate metabolism: 7, 10
- Glutathione metabolism: 6, 4
- Cholesterol metabolism: 6, 5
- Fructose and mannose metabolism: 6, 6
- Propanoate metabolism: 5, 7
- Squalene and cholesterol synthesis: 5, 5
- Starch and sucrose metabolism: 5, 4
- Unassigned: 5, 4
- Beta-alanine metabolism: 4, 3
- Butanoate metabolism: 4, 5
- Nucleotide salvage pathway: 4, 4
- Biotin metabolism: 4, 5
- Vitamin B6 metabolism: 3, 4
- Pentose and glucuronate interconversions: 3, 3
- Tetrahydrobiopterin metabolism: 3, 2
- Naphthalene degradation: 3, 1
- Inositol phosphate metabolism: 3, 1
- Tyrosine metabolism: 3, 5
- ROS detoxification: 3, 8
- Polycyclic aromatic hydrocarbon degradation: 2, 1
- Aminobenzoate degradation: 2, 2
- Methane metabolism: 2, 2
- Oxidative phosphorylation: 2, 5
- tRNA Charging: 2, 2
- Nitrogen metabolism: 2, 1
- Sulfur metabolism: 2, 4
- Benzoate degradation: 1, 1
- Miscellaneous: 1, 0
- Selenoamino acid metabolism: 1, 1
- Biosynthesis of siderophore group nonribosomal peptides: 1, 1
- Lipoate metabolism: 1, 2
- Others: 1, 1